Reactions with no subsystem in Bordetella avium (strain 197N) (part 1 of 6)
Subsystem of Path2Models BMID000000141801, a genome-scale metabolic model of Bordetella avium (strain 197N). It holds 787 reactions and 551 genes.

1. Cystathionine L-homocysteine-lyase (deaminating), EC 4.4.1.8
   H2O + cystathionine ⇌ homocysteine zwitterion + NH4(+) + pyruvate  (intracellular)
   Genes: BAV3365
   KEGG R01285

2. MNXR24226_i
   H(+) + NH4(+) ⇌ NH4(+)  (intracellular)

3. MNXR62931_i, EC 1.4.3.19
   H(+) + 2-iminoacetate + H2O ⇌ NH4(+) + glyoxylate  (intracellular)

4. MNXR3074_i, EC 4.1.3.1
   D-threo-isocitrate(3-) ⇌ succinate(2-) + glyoxylate  (intracellular)

5. succinate:acceptor oxidoreductase, EC 1.3.99.1
   AH2 + fumarate(2-) ⇌ succinate(2-) + an oxidized electron acceptor  (intracellular)
   Genes: BAV0956 or BAV1182 or BAV1183 or BAV1184 or BAV1185 or BAV3254 or MetaCyc_GCKI_1204_MONOMER or MetaCyc_GCKI_1205_MONOMER or MetaCyc_GCKI_1206_MONOMER
   KEGG R00412

6. D-Gluconate:acceptor 2-oxidoreductase, EC 1.1.99.3
   AH2 + 2-dehydro-D-gluconate ⇌ D-gluconate + an oxidized electron acceptor  (intracellular)
   Genes: MetaCyc_GCKI_3324_MONOMER or MetaCyc_GCKI_3325_MONOMER or MetaCyc_GCKI_3326_MONOMER
   KEGG R01742

7. (R)-2-hydroxy-acid:acceptor 2-oxidoreductase, EC 1.1.99.6
   pyruvate + AH2 ⇌ (R)-lactate + an oxidized electron acceptor  (intracellular)
   Genes: MetaCyc_GCKI_684_MONOMER or MetaCyc_GCKI_3304_MONOMER
   KEGG R00297

8. NADH:acceptor oxidoreductase, EC 1.6.99.3, 1.6.99.5
   H(+) + NADH(2-) + an oxidized electron acceptor ⇌ AH2 + NAD(+)  (intracellular)
   Genes: MetaCyc_GCKI_587_MONOMER
   KEGG R00281

9. ammonia monooxygenase, EC 1.14.99.39
   H2O + hydroxylamine + an oxidized electron acceptor ⇌ NH4(+) + AH2 + dioxygen  (intracellular)
   KEGG R09519

10. D-amino-acid:(acceptor) oxidoreductase (deaminating), EC 1.4.99.1
   H2O + a D-amino acid + an oxidized electron acceptor ⇌ H(+) + NH4(+) + AH2 + a 2-oxocarboxylate  (intracellular)
   Genes: MetaCyc_GCKI_984_MONOMER or MetaCyc_GCKI_2033_MONOMER or MetaCyc_GCKI_2058_MONOMER or MetaCyc_GCKI_2410_MONOMER
   KEGG R07166

11. MNXR62055_i, EC 1.14.-.-
   H2O + 3-demethylubiquinol-8 + an oxidized electron acceptor ⇌ 5-methoxy-2-methyl-3-octaprenylhydroquinone + AH2 + dioxygen  (intracellular)
   Genes: MetaCyc_GCKI_3306_MONOMER

12. MNXR36762_i, EC 2.1.1.201
   H(+) + 5-methoxy-2-methyl-3-octaprenylhydroquinone + S-adenosyl-L-homocysteine ⇌ S-adenosyl-L-methionine + 6-methoxy-2-octaprenylhydroquinone  (intracellular)
   Genes: MetaCyc_GCKI_3163_MONOMER

13. MNXR36761_i, EC 1.14.13.-
   H2O + NADP(+) + 6-methoxy-2-octaprenylhydroquinone ⇌ H(+) + 2-methoxy-6-(all-trans-octaprenyl)phenol + dioxygen + NADPH  (intracellular)
   Genes: MetaCyc_GCKI_2838_MONOMER

14. MNXR63351_i
   2 H(+) + H2O + dioxygen + 4-Imidazolone-5-propanoate ⇌ NH4(+) + formate + 4-oxoglutaramate  (intracellular)

15. R09094
   H(+) + formate ⇌ CO(2) + H2  (intracellular)
   Genes: BAV0814 or BAV0816 or BAV0817 or BAV0818 or BAV3142 or BAV3144 or BAV3145 or MetaCyc_GCKI_1067_MONOMER
   KEGG R09094

16. pyruvate:NAD+ 2-oxidoreductase (CoA-acetylating), EC 1.2.1.-, 1.2.1.51, 1.2.4.1, 1.8.1.4, 2.3.1.12
   CoA + pyruvate + NAD(+) ⇌ NADH(2-) + CO(2) + acetyl-CoA(4-)  (intracellular)
   Genes: BAV1201 or BAV1205 or BAV1663 or BAV1664 or BAV1665 or BAV1972 or MetaCyc_GCKI_740_MONOMER
   KEGG R00209

17. Acetyl-CoA:carbon-dioxide ligase (ADP-forming), EC 6.4.1.2
   acetyl-CoA(4-) + Carboxybiotin-carboxyl-carrier protein ⇌ malonyl-CoA(5-) + Holo-[carboxylase]  (intracellular)
   Genes: BAV1104 or BAV2560 or BAV2996 or BAV2997 or BAV3299
   KEGG R04386

18. biotin-carboxyl-carrier-protein:carbon-dioxide ligase (ADP-forming), EC 6.3.4.14
   ATP + bicarbonate + Holo-[carboxylase] ⇌ Carboxybiotin-carboxyl-carrier protein + ADP + phosphate  (intracellular)
   Genes: BAV2996 or BAV3299 or BAV1104 or BAV2560 or BAV2997
   KEGG R04385

19. Tetrahydrosarcinapterin + Acetyl-CoA <=> 5-Methyl-H4SPT + CoA + CO, EC 2.3.1.-
   5,6,7,8-tetrahydrosarcinapterin + acetyl-CoA(4-) ⇌ 5-methyltetrahydrosarcinapterin(4-) + CoA + carbon monoxide(1+)  (intracellular)
   Genes: BAV1575 or BAV1576 or BAV1577 or BAV2737 or BAV2738
   KEGG R10219

20. MNXR62625_i, EC 2.3.1.9
   CoA + β-ketovaleryl-CoA ⇌ acetyl-CoA(4-) + propanoyl-CoA  (intracellular)
   Genes: MetaCyc_GCKI_2523_MONOMER or MetaCyc_GCKI_3449_MONOMER

21. MNXR62076_i, EC 1.3.8.-
   an oxidized electron-transfer flavoprotein + propanoyl-CoA ⇌ a reduced electron-transfer flavoprotein + acryloyl-CoA(4-)  (intracellular)

22. MNXR20413_i, EC 1.3.8.-
   an oxidized electron-transfer flavoprotein + glutaryl-CoA(5-) ⇌ a reduced electron-transfer flavoprotein + trans-glutaconyl-CoA  (intracellular)
   Genes: MetaCyc_GCKI_922_MONOMER

23. MNXR20414_i, EC 1.3.8.6
   CO(2) + crotonoyl-CoA(4-) + a reduced electron-transfer flavoprotein ⇌ an oxidized electron-transfer flavoprotein + glutaryl-CoA(5-)  (intracellular)
   Genes: MetaCyc_GCKI_922_MONOMER

24. MNXR63858_i, EC 1.3.8.4
   an oxidized electron-transfer flavoprotein + isovaleryl-CoA ⇌ a reduced electron-transfer flavoprotein + 3-methylcrotonyl-CoA  (intracellular)
   Genes: MetaCyc_GCKI_3448_MONOMER

25. MNXR63112_i, EC 1.3.8.7
   an oxidized electron-transfer flavoprotein + decanoyl-CoA ⇌ a reduced electron-transfer flavoprotein + trans-dec-2-enoyl-CoA  (intracellular)
   Genes: MetaCyc_GCKI_621_MONOMER or MetaCyc_GCKI_1391_MONOMER or MetaCyc_GCKI_1786_MONOMER or MetaCyc_GCKI_3095_MONOMER or MetaCyc_GCKI_3271_MONOMER

26. MNXR62459_i, EC 1.3.8.7
   an oxidized electron-transfer flavoprotein + a medium-chain 2,3,4-saturated fatty acyl CoA ⇌ a reduced electron-transfer flavoprotein + a medium-chain trans-2,3-dehydroacyl-CoA  (intracellular)
   Genes: MetaCyc_GCKI_621_MONOMER or MetaCyc_GCKI_1391_MONOMER or MetaCyc_GCKI_1786_MONOMER or MetaCyc_GCKI_3095_MONOMER or MetaCyc_GCKI_3271_MONOMER

27. MNXR61857_i, EC 1.3.8.-
   an oxidized electron-transfer flavoprotein + a 2,3,4-saturated fatty acyl CoA ⇌ a reduced electron-transfer flavoprotein + a trans-2-enoyl-CoA  (intracellular)
   Genes: MetaCyc_GCKI_621_MONOMER or MetaCyc_GCKI_1391_MONOMER or MetaCyc_GCKI_1786_MONOMER or MetaCyc_GCKI_3095_MONOMER or MetaCyc_GCKI_3271_MONOMER

28. MNXR20180_i, EC 1.3.8.1
   crotonoyl-CoA(4-) + a reduced electron-transfer flavoprotein ⇌ an oxidized electron-transfer flavoprotein + butanoyl-CoA  (intracellular)
   Genes: MetaCyc_GCKI_230_MONOMER

29. MNXR62994_i, EC 1.3.8.1
   an oxidized electron-transfer flavoprotein + a short-chain 2,3,4-saturated fatty acyl CoA ⇌ a reduced electron-transfer flavoprotein + a short-chain trans-2,3-dehydroacyl-CoA  (intracellular)
   Genes: MetaCyc_GCKI_230_MONOMER

30. MNXR36760_i, EC 1.3.8.5
   an oxidized electron-transfer flavoprotein + 2-methylbutanoyl-CoA ⇌ a reduced electron-transfer flavoprotein + 2-methylbut-2-enoyl-CoA  (intracellular)

31. MNXR24757_i, EC 1.5.8.3
   H2O + an oxidized electron-transfer flavoprotein + sarcosine ⇌ a reduced electron-transfer flavoprotein + glycine + formaldehyde  (intracellular)

32. MNXR61470_i, EC 1.5.5.1
   a reduced electron-transfer flavoprotein + L-glutamine residue ⇌ an ubiquinol + an oxidized electron-transfer flavoprotein  (intracellular)
   Genes: MetaCyc_GCKI_1173_MONOMER

33. MNXR63907_i, EC 1.10.3.10
   8 H(+) + 2 H2O + 2 L-glutamine residue ⇌ 8 H(+) + 2 an ubiquinol + dioxygen  (intracellular)
   Genes: MetaCyc_GCKI_798_MONOMER or MetaCyc_GCKI_799_MONOMER or MetaCyc_GCKI_800_MONOMER

34. MNXR61449_i, EC 1.10.2.2
   2 a reduced c-type cytochrome + L-glutamine residue ⇌ an ubiquinol + 2 ferricytochrome c  (intracellular)
   Genes: MetaCyc_GCKI_3406_MONOMER

35. MNXR62394_i, EC 1.2.5.1
   H2O + pyruvate + L-glutamine residue ⇌ CO(2) + an ubiquinol + acetate  (intracellular)
   Genes: MetaCyc_GCKI_740_MONOMER

36. MNXR21696_i, EC 2.1.1.64
   H(+) + an ubiquinol + S-adenosyl-L-homocysteine ⇌ S-adenosyl-L-methionine + a demethylated ubiquinol  (intracellular)
   Genes: MetaCyc_GCKI_1369_MONOMER

37. S-Adenosyl-L-methionine:unsaturated-phospholipid methyltransferase (cyclizing), EC 2.1.1.79
   H(+) + S-adenosyl-L-homocysteine + a phospholipid cyclopropane fatty acid ⇌ a phospholipid olefinic fatty acid + S-adenosyl-L-methionine  (intracellular)
   Genes: MetaCyc_GCKI_2110_MONOMER or MetaCyc_GCKI_2530_MONOMER
   KEGG R03411

38. MNXR24120_i, EC 2.4.99.17
   2 H(+) + an epoxyqueuosine34 in tRNA + adenine + L-methionine zwitterion ⇌ a 7-aminomethyl-7-deazaguanosine34 in tRNA + S-adenosyl-L-methionine  (intracellular)
   Genes: MetaCyc_GCKI_866_MONOMER

39. MNXR63854_i, EC 2.4.2.29
   7-ammoniomethyl-7-deazaguanine + a guanine34 in tRNA ⇌ a 7-aminomethyl-7-deazaguanosine34 in tRNA + guanine  (intracellular)
   Genes: MetaCyc_GCKI_865_MONOMER

40. MNXR62085_i, EC 2.4.2.29
   H(+) + queuine + a guanine34 in tRNA ⇌ guanine + queuosine at position 34 of a tRNA  (intracellular)
   Genes: MetaCyc_GCKI_865_MONOMER

41. MNXR49556_i
   an epoxyqueuosine34 in tRNA ⇌ queuosine at position 34 of a tRNA  (intracellular)

42. MNXR63937_i
   S-adenosyl-L-homocysteine + a protein containing methylthiolated aspartate ⇌ S-adenosyl-L-methionine + protein polypeptide chain  (intracellular)
   Genes: MetaCyc_GCKI_212_MONOMER

43. MNXR61742_i, EC 3.4.11.15, 3.4.11.20, 3.4.11.21, 3.4.11.3, 3.4.11.6, 3.4.18.1, 3.4.21.-, 3.4.21.1, 3.4.21.10, 3.4.21.100, 3.4.21.102, 3.4.21.103, 3.4.21.106, 3.4.21.107, 3.4.21.108, 3.4.21.109, 3.4.21.112, 3.4.21.117, 3.4.21.118, 3.4.21.12, 3.4.21.19, 3.4.21.2, 3.4.21.20, 3.4.21.25, 3.4.21.26, 3.4.21.3, 3.4.21.34, 3.4.21.35, 3.4.21.36, 3.4.21.37, 3.4.21.39, 3.4.21.4, 3.4.21.48, 3.4.21.49, 3.4.21.50, 3.4.21.53, 3.4.21.57, 3.4.21.59, 3.4.21.61, 3.4.21.62, 3.4.21.63, 3.4.21.64, 3.4.21.65, 3.4.21.66, 3.4.21.67, 3.4.21.70, 3.4.21.71, 3.4.21.76, 3.4.21.78, 3.4.21.79, 3.4.21.80, 3.4.21.81, 3.4.21.82, 3.4.21.90, 3.4.21.91, 3.4.21.92, 3.4.21.93, 3.4.21.94, 3.4.21.96, 3.4.21.97, 3.4.21.99, 3.4.22.1, 3.4.22.10, 3.4.22.15, 3.4.22.16, 3.4.22.2, 3.4.22.25, 3.4.22.27, 3.4.22.3, 3.4.22.30, 3.4.22.31, 3.4.22.32, 3.4.22.33, 3.4.22.34, 3.4.22.35, 3.4.22.37, 3.4.22.38, 3.4.22.39, 3.4.22.41, 3.4.22.42, 3.4.22.43, 3.4.22.44, 3.4.22.46, 3.4.22.47, 3.4.22.48, 3.4.22.50, 3.4.22.51, 3.4.22.52, 3.4.22.6, 3.4.22.67, 3.4.22.7, 3.4.22.8, 3.4.23.1, 3.4.23.12, 3.4.23.16, 3.4.23.18, 3.4.23.19, 3.4.23.2, 3.4.23.20, 3.4.23.21, 3.4.23.22, 3.4.23.23, 3.4.23.24, 3.4.23.25, 3.4.23.26, 3.4.23.28, 3.4.23.29, 3.4.23.3, 3.4.23.30, 3.4.23.31, 3.4.23.32, 3.4.23.34, 3.4.23.40, 3.4.23.41, 3.4.23.42, 3.4.23.44, 3.4.23.47, 3.4.23.49, 3.4.23.5, 3.4.24.1, 3.4.24.11, 3.4.24.12, 3.4.24.15, 3.4.24.17, 3.4.24.18, 3.4.24.20, 3.4.24.21, 3.4.24.22, 3.4.24.23, 3.4.24.24, 3.4.24.25, 3.4.24.26, 3.4.24.27, 3.4.24.28, 3.4.24.29, 3.4.24.30, 3.4.24.31, 3.4.24.33, 3.4.24.34, 3.4.24.35, 3.4.24.36, 3.4.24.37, 3.4.24.38, 3.4.24.39, 3.4.24.40, 3.4.24.41, 3.4.24.42, 3.4.24.43, 3.4.24.44, 3.4.24.45, 3.4.24.46, 3.4.24.47, 3.4.24.48, 3.4.24.49, 3.4.24.50, 3.4.24.51, 3.4.24.52, 3.4.24.53, 3.4.24.54, 3.4.24.6, 3.4.24.60, 3.4.24.61, 3.4.24.62, 3.4.24.63, 3.4.24.65, 3.4.24.66, 3.4.24.67, 3.4.24.69, 3.4.24.72, 3.4.24.73, 3.4.24.74, 3.4.24.78, 3.4.24.81, 3.4.24.83, 3.4.24.85, 3.4.25.1, 5.3.4.1
   protein polypeptide chain ⇌ a peptide  (intracellular)
   Genes: MetaCyc_GCKI_1370_MONOMER or MetaCyc_GCKI_1401_MONOMER or MetaCyc_GCKI_1768_MONOMER or MetaCyc_GCKI_2044_MONOMER or MetaCyc_GCKI_3047_MONOMER or MetaCyc_GCKI_3403_MONOMER or MetaCyc_GCKI_249_MONOMER or MetaCyc_GCKI_147_MONOMER or MetaCyc_GCKI_1150_MONOMER or MetaCyc_GCKI_1529_MONOMER or MetaCyc_GCKI_2335_MONOMER or MetaCyc_GCKI_3500_MONOMER or MetaCyc_GCKI_1527_MONOMER

44. MNXR61806_i, EC 3.4.24.32, 3.5.1.28
   H2O + peptidoglycan ⇌ N-acetylmuramate + a peptide  (intracellular)
   Genes: MetaCyc_GCKI_1135_MONOMER or MetaCyc_GCKI_743_MONOMER

45. MNXR61807_i, EC 3.4.24.-, 3.4.24.55, 3.4.24.76, 3.4.24.77
   H2O + protein polypeptide chain ⇌ a peptide  (intracellular)
   Genes: MetaCyc_GCKI_1401_MONOMER or MetaCyc_GCKI_1768_MONOMER or MetaCyc_GCKI_2044_MONOMER or MetaCyc_GCKI_3047_MONOMER or MetaCyc_GCKI_3403_MONOMER

46. MNXR61783_i, EC 3.4.21.83, 3.4.24.16, 3.4.24.70
   oligopeptide ⇌ a peptide  (intracellular)
   Genes: MetaCyc_GCKI_1401_MONOMER or MetaCyc_GCKI_1768_MONOMER or MetaCyc_GCKI_2044_MONOMER or MetaCyc_GCKI_3047_MONOMER or MetaCyc_GCKI_3403_MONOMER or MetaCyc_GCKI_1686_MONOMER

47. MNXR61747_i, EC 3.4.11.5
   L-proline + a peptide ⇌ a L-prolyl peptide + H2O  (intracellular)
   Genes: MetaCyc_GCKI_463_MONOMER

48. MNXR61745_i, EC 3.4.11.19
   H2O + a protein with N-terminal D-amino acid ⇌ a peptide + a D-amino acid  (intracellular)
   Genes: MetaCyc_GCKI_1184_MONOMER or MetaCyc_GCKI_1183_MONOMER

49. N -Carbamoyl-D-amino acid amidohydrolase, EC 3.5.1.77
   CO(2) + NH4(+) + a D-amino acid ⇌ N-carbamoyl-D-amino acid + H2O  (intracellular)
   Genes: MetaCyc_GCKI_686_MONOMER
   KEGG R02190

50. N-Acyl-D-amino acid amidohydrolase, EC 3.5.1.81
   H2O + a N-acyl-D-amino acid ⇌ fatty acid anion + a D-amino acid  (intracellular)
   Genes: MetaCyc_GCKI_983_MONOMER
   KEGG R02192

51. MNXR63220_i, EC 1.2.1.3
   H2O + fatty aldehyde + NAD(+) ⇌ H(+) + NADH(2-) + fatty acid anion  (intracellular)
   Genes: MetaCyc_GCKI_2239_MONOMER

52. Monocarboxylic acid amide amidohydrolase, EC 3.5.1.4
   H2O + monocarboxylic acid amide ⇌ H(+) + NH4(+) + fatty acid anion  (intracellular)
   Genes: MetaCyc_GCKI_290_MONOMER or MetaCyc_GCKI_484_MONOMER or MetaCyc_GCKI_1018_MONOMER or MetaCyc_GCKI_1850_MONOMER or MetaCyc_GCKI_2545_MONOMER or MetaCyc_GCKI_2641_MONOMER or MetaCyc_GCKI_2726_MONOMER or MetaCyc_GCKI_1289_MONOMER or MetaCyc_GCKI_3431_MONOMER
   KEGG R03909

53. N-Acyl-D-glutamate amidohydrolase, EC 3.5.1.82
   H2O + N-acyl-D-glutamates(2-) ⇌ D-glutamate + fatty acid anion  (intracellular)
   Genes: MetaCyc_GCKI_2469_MONOMER
   KEGG R01581

54. Acid:protein ligase (AMP-forming), EC 6.2.1.19
   ATP + fatty acid anion + protein polypeptide chain ⇌ diphosphate(3-) + AMP + an acyl-protein thioester  (intracellular)
   Genes: MetaCyc_GCKI_658_MONOMER
   KEGG R01407

55. MNXR63935_i, EC 2.5.1.75
   Dimethylallyl diphosphate + polynucleotide ⇌ diphosphate(3-) + a tRNA containing N6-dimethylallyladenosine  (intracellular)
   Genes: MetaCyc_GCKI_736_MONOMER

56. MNXR62071_i, EC 2.7.7.19
   ATP + messenger RNA ⇌ diphosphate(3-) + messenger RNA  (intracellular)
   Genes: MetaCyc_GCKI_732_MONOMER

57. MNXR63860_i, EC 2.7.7.77
   H(+) + MoO2-molybdopterin cofactor + GTP ⇌ diphosphate(3-) + Mo(VI)-molybdopterin guanine dinucleotide  (intracellular)
   Genes: MetaCyc_GCKI_833_MONOMER

58. MNXR20434_i, EC 2.7.7.42
   ATP + a glutamine synthase ⇌ diphosphate(3-) + adenylyl-glutamine synthase  (intracellular)
   Genes: MetaCyc_GCKI_250_MONOMER or MetaCyc_GCKI_2426_MONOMER

59. MNXR20784_i, EC 6.3.4.5
   H(+) + canavaninosuccinate + diphosphate(3-) + AMP ⇌ O-ureidohomoserine + ATP + L-aspartate(1-)  (intracellular)
   Genes: MetaCyc_GCKI_2143_MONOMER

60. MNXR36924_i, EC 3.4.13.21
   an L-amino acid + L-aspartate(1-) ⇌ a dipetide with aspartate at N-terminal + H2O  (intracellular)
   Genes: MetaCyc_GCKI_1430_MONOMER

61. MNXR24844_i, EC 2.7.7.72
   ATP + a tRNA precursor + 2 CTP(3-) ⇌ 3 diphosphate(3-) + a tRNA containing a 3' CCA end  (intracellular)
   Genes: MetaCyc_GCKI_173_MONOMER

62. MNXR20176_i, EC 6.3.4.15
   a biotinylated [BCCP monomer] + diphosphate(3-) + AMP ⇌ a [biotin-carboxyl-carrier protein monomer] + ATP + biotin  (intracellular)
   Genes: MetaCyc_GCKI_133_MONOMER

63. MNXR49040_i, EC 2.8.1.6
   H(+) + biotin + 2 5'-deoxyadenosine + 2 L-methionine zwitterion + an unsulfurated sulfur acceptor ⇌ dethiobiotin(1-) + 2 S-adenosyl-L-methionine + S-sulfanyl-[acceptor]  (intracellular)
   Genes: MetaCyc_GCKI_843_MONOMER

64. MNXR49860_i, EC 2.8.1.-
   H(+) + S-adenosyl-L-homocysteine + 5'-deoxyadenosine + L-methionine zwitterion + an unsulfurated sulfur acceptor + 2-methylthio-N-6-isopentyl adenosine-37 tRNA ⇌ 2 S-adenosyl-L-methionine + N-6-isopentyl adenosine-37 tRNA + S-sulfanyl-[acceptor]  (intracellular)
   Genes: MetaCyc_GCKI_853_MONOMER

65. MNXR49618_i
   an L-cysteine desulfurase + S-sulfanyl-[acceptor] ⇌ an [L-cysteine desulfurase]-S-sulfanyl-L-cysteine + a sulfur acceptor  (intracellular)
   Genes: MetaCyc_GCKI_1538_MONOMER

66. MNXR22265_i
   AMP + an L-cysteine desulfurase + a thiocarboxy-adenylated-[ThiS-Protein] ⇌ an [L-cysteine desulfurase]-S-sulfanyl-L-cysteine + a carboxy-adenylated-[ThiS sulfur-carrier protein]  (intracellular)

67. MNXR24160_i, EC 2.8.1.7
   L-cysteine zwitterion + an L-cysteine desulfurase ⇌ L-alanine zwitterion + an [L-cysteine desulfurase]-S-sulfanyl-L-cysteine  (intracellular)
   Genes: MetaCyc_GCKI_1538_MONOMER

68. MNXR37414_i, EC 2.3.1.47
   H(+) + a pimelyl-[acp] + L-alanine zwitterion ⇌ 8-amino-7-oxononanoic acid zwitterion + CO(2) + holo-[acyl-carrier protein]  (intracellular)
   Genes: MetaCyc_GCKI_2496_MONOMER

69. MNXR38007_i, EC 2.3.1.51
   1-palmitoyl-sn-glycerol 3-phosphate + a palmitoyl-[acp] ⇌ dipalmitoyl phosphatidate + holo-[acyl-carrier protein]  (intracellular)
   Genes: MetaCyc_GCKI_718_MONOMER

70. MNXR63931_i, EC 2.3.1.51
   a 1,2-diacylglycerol-3-phosphate + holo-[acyl-carrier protein] ⇌ 1-acyl-sn-glycerol 3-phosphate + a 2,3,4-saturated fatty acyl-[acp]  (intracellular)
   Genes: MetaCyc_GCKI_718_MONOMER

71. acyl-ACP:1-acyl-sn-glycerol-3-phosphate 2-O-acyltransferase, EC 2.3.1.51
   a 1,2-diacylglycerol-3-phosphate + holo-[acyl-carrier protein] ⇌ 1-acyl-sn-glycerol 3-phosphate + acyl-[acyl-carrier protein]  (intracellular)
   Genes: MetaCyc_GCKI_718_MONOMER
   KEGG R09381

72. acyl-ACP:sn-glycerol-3-phosphate 1-O-acyltransferase, EC 2.3.1.15
   sn-glycerol 3-phosphate(2-) + acyl-[acyl-carrier protein] ⇌ 1-acyl-sn-glycerol 3-phosphate + holo-[acyl-carrier protein]  (intracellular)
   Genes: MetaCyc_GCKI_1140_MONOMER or MetaCyc_GCKI_2010_MONOMER
   KEGG R09380

73. MNXR37790_i
   a 3-oxo-petroslinoyl-[acp] + CO(2) + holo-[acyl-carrier protein] ⇌ a Δ4-hexadecenoyl-[acp] + a malonyl-[acp]  (intracellular)

74. MNXR36778_i, EC 2.3.1.179
   a 3-oxo-cis-vaccenoyl-[acp] + CO(2) + holo-[acyl-carrier protein] ⇌ a palmitoleoyl-[acp] + a malonyl-[acp]  (intracellular)

75. MNXR37888_i, EC 3.1.2.14
   H2O + a palmitoleoyl-[acp] ⇌ H(+) + holo-[acyl-carrier protein] + palmitoleate  (intracellular)

76. MNXR37890_i, EC 3.1.2.14
   H(+) + cis-vaccenate + holo-[acyl-carrier protein] ⇌ a cis-vaccenoyl-[acp] + H2O  (intracellular)

77. MNXR23894_i
   H(+) + a cis-vaccen-2-enoyl-[acp] + NADPH ⇌ a cis-vaccenoyl-[acp] + NADP(+)  (intracellular)

78. MNXR61626_i, EC 1.1.1.157
   H(+) + NADPH + acetoacetyl-CoA ⇌ (S)-3-hydroxybutanoyl-CoA(4-) + NADP(+)  (intracellular)
   Genes: MetaCyc_GCKI_220_MONOMER or MetaCyc_GCKI_318_MONOMER or MetaCyc_GCKI_2606_MONOMER

79. MNXR62429_i, EC 1.1.1.35
   H(+) + NADH(2-) + acetoacetyl-CoA ⇌ (S)-3-hydroxybutanoyl-CoA(4-) + NAD(+)  (intracellular)
   Genes: MetaCyc_GCKI_3269_MONOMER or MetaCyc_GCKI_2134_MONOMER

80. 2-Oxoglutarate dehydrogenase complex, EC 1.2.1.52, 1.2.4.2, 1.8.1.4, 2.3.1.61
   CoA + 2-oxoglutarate + NAD(+) ⇌ NADH(2-) + CO(2) + succinyl-CoA(5-)  (intracellular)
   Genes: BAV1203 or BAV1204 or BAV1205 or BAV1665 or BAV1972
   KEGG R08549

81. 2-oxoglutarate:[dihydrolipoyllysine-residue succinyltransferase]-lipoyllysine 2-oxidoreductase (decarboxylating, acceptor-succinylating), EC 1.2.4.2
   2 H(+) + 2-oxoglutarate + Enzyme N6-(lipoyl)lysine ⇌ CO(2) + [Dihydrolipoyllysine-residue succinyltransferase] S-succinyldihydrolipoyllysine  (intracellular)
   Genes: BAV1203 or BAV1204 or BAV1205 or BAV1665 or BAV1972
   KEGG R01700

82. RXN-13158.c, EC 1.1.1.85
   NAD(+) + (2R,3S)-3-isopropylmalate(2-) ⇌ NADH(2-) + CO(2) + 4-methyl-2-oxopentanoate  (intracellular)
   Genes: BAV2268 or MetaCyc_GCKI_2310_MONOMER
   KEGG R10052

83. MNXR61998_i, EC 1.2.4.4
   H(+) + 4-methyl-2-oxopentanoate + an [apo BCAA dehydrogenase E2 protein] N6-lipoyl-L-lysine ⇌ a [apo BCAA dehydrogenase E2 protein] N6-S-[3-methylbutanoyl]dihydrolipoyl-L-lysine + CO(2)  (intracellular)

84. MNXR61993_i, EC 2.3.1.168
   a [apo BCAA dehydrogenase E2 protein] N6-S-[3-methylbutanoyl]dihydrolipoyl-L-lysine + CoA ⇌ an [apo BCAA dehydrogenase E2 protein] N6-dihydrolipoyl-L-lysine + isovaleryl-CoA  (intracellular)

85. MNXR19382_i, EC 2.3.1.168
   isobutyryl-CoA + an [apo BCAA dehydrogenase E2 protein] N6-dihydrolipoyl-L-lysine ⇌ an [apo BCAA dehydrogenase E2 protein] N6-S-[2-methylpropanoyl]dihydrolipoyl-L-lysine + CoA  (intracellular)

86. MNXR61463_i, EC 1.2.4.4
   H(+) + 3-methyl-2-oxobutanoate + an [apo BCAA dehydrogenase E2 protein] N6-lipoyl-L-lysine ⇌ an [apo BCAA dehydrogenase E2 protein] N6-S-[2-methylpropanoyl]dihydrolipoyl-L-lysine + CO(2)  (intracellular)

87. MNXR63219_i
   H(+) + a 2(R)-hydroperoxy fatty acid ⇌ CO(2) + H2O + fatty aldehyde  (intracellular)

88. MNXR64144_i, EC 1.2.1.-
   H2O + fatty aldehyde + NAD(+) ⇌ 2 H(+) + NADH(2-) + a 2,3,4-saturated fatty acid  (intracellular)

89. MNXR61858_i, EC 6.2.1.3
   diphosphate(3-) + AMP + a 2,3,4-saturated fatty acyl CoA ⇌ CoA + ATP + a 2,3,4-saturated fatty acid  (intracellular)
   Genes: MetaCyc_GCKI_226_MONOMER or MetaCyc_GCKI_2924_MONOMER

90. MNXR64197_i, EC 3.1.2.2
   H2O + a 2,3,4-saturated fatty acyl CoA ⇌ H(+) + CoA + a 2,3,4-saturated fatty acid  (intracellular)
   Genes: MetaCyc_GCKI_1587_MONOMER

91. L-Histidinol:NAD+ oxidoreductase, EC 1.1.1.23
   3 H(+) + 2 NADH(2-) + L-histidine zwitterion ⇌ L-histidinol(1+) + H2O + 2 NAD(+)  (intracellular)
   Genes: BAV3314 or MetaCyc_GCKI_3391_MONOMER
   KEGG R01158

92. MNXR20704_i, EC 1.2.1.3
   H2O + octanal + NAD(+) ⇌ 2 H(+) + NADH(2-) + octanoate  (intracellular)
   Genes: MetaCyc_GCKI_46_MONOMER or MetaCyc_GCKI_1557_MONOMER or MetaCyc_GCKI_2239_MONOMER

93. RXN66-479
   phytenal: C20H38O + NAD(+) + H2O ⇌ phytenate: C20H37O2 + NADH(2-) + 2 H(+)  (intracellular)
   Genes: MetaCyc_GCKI_2239_MONOMER

94. MNXR22349_i
   NADH(2-) + H2O ⇌ (6R)-6beta-hydroxy-1,4,5,6-tetrahydronicotinamide adenine dinucleotide  (intracellular)

95. MNXR62414_i, EC 1.2.1.3
   2 H(+) + NADH(2-) + (2-trans-6-trans)-farnesoate ⇌ (2E,6E)-farnesal + H2O + NAD(+)  (intracellular)

96. MNXR24001_i, EC 1.2.1.3
   H2O + NAD(+) + 3-dimethylsulfoniopropionaldehyde ⇌ 2 H(+) + NADH(2-) + S,S-dimethyl-beta-propiothetin  (intracellular)
   Genes: MetaCyc_GCKI_2239_MONOMER

97. MNXR22555_i, EC 1.2.1.3
   H2O + D-glyceraldehyde 3-phosphate + NAD(+) ⇌ 2 H(+) + NADH(2-) + 3-phospho-D-glycerate  (intracellular)
   Genes: MetaCyc_GCKI_2239_MONOMER

98. MNXR63156_i, EC 1.2.1.10
   H(+) + NADH(2-) + isobutyryl-CoA ⇌ CoA + isobutyraldehyde + NAD(+)  (intracellular)
   Genes: MetaCyc_GCKI_610_MONOMER

99. MNXR22890_i, EC 1.1.1.1
   H(+) + NADH(2-) + isobutyraldehyde ⇌ isobutanol + NAD(+)  (intracellular)
   Genes: MetaCyc_GCKI_500_MONOMER or MetaCyc_GCKI_1832_MONOMER or MetaCyc_GCKI_3366_MONOMER

100. 4-(phosphonooxy)threonine:NAD oxidoreductase, EC 1.1.1.262
   NADH(2-) + 3-ammonio-2-oxopropyl phosphate(1-) + CO(2) ⇌ 4-(phosphonooxy)-L-threonine + NAD(+)  (intracellular)
   Genes: MetaCyc_GCKI_662_MONOMER or MetaCyc_GCKI_2203_MONOMER
   KEGG R05837

101. RXN-13872
   NAD(+) ⇌ cyclic ADP-ribose: C15H20N5O13P2 + nicotinamide  (intracellular)

102. RXN-13873
   cyclic ADP-ribose: C15H20N5O13P2 + H2O ⇌ ADP-D-ribose + H(+)  (intracellular)

103. MNXR22908_i, EC 1.1.1.1
   H(+) + NADH(2-) + 2-methylbutanal ⇌ 2-methylbutan-1-ol + NAD(+)  (intracellular)
   Genes: MetaCyc_GCKI_500_MONOMER or MetaCyc_GCKI_1832_MONOMER or MetaCyc_GCKI_3366_MONOMER

104. MNXR22689_i, EC 1.1.1.1
   H(+) + NADH(2-) + 3-indoleglycolaldehyde ⇌ NAD(+) + indole-3-glycol  (intracellular)
   Genes: MetaCyc_GCKI_500_MONOMER or MetaCyc_GCKI_1832_MONOMER or MetaCyc_GCKI_3366_MONOMER

105. MNXR62610_i, EC 1.1.1.35
   H(+) + NADH(2-) + 3-oxodecanoyl-CoA ⇌ (S)-3-hydroxydecanoyl-CoA + NAD(+)  (intracellular)
   Genes: MetaCyc_GCKI_3269_MONOMER or MetaCyc_GCKI_2134_MONOMER

106. MNXR61444_i, EC 1.1.1.211, 1.1.1.35
   H(+) + NADH(2-) + 3-oxo-fatty acyl-CoA(4-) ⇌ a (3S)-3-hydroxyacyl-CoA + NAD(+)  (intracellular)
   Genes: MetaCyc_GCKI_3269_MONOMER or MetaCyc_GCKI_2134_MONOMER

107. MNXR20609_i, EC 5.1.2.3
   a (3R)-3-hydroxyacyl-CoA ⇌ a (3S)-3-hydroxyacyl-CoA  (intracellular)
   Genes: MetaCyc_GCKI_3269_MONOMER

108. MNXR20333_i, EC 4.2.1.17, 4.2.1.74
   H2O + a trans-2-enoyl-CoA ⇌ a (3S)-3-hydroxyacyl-CoA  (intracellular)
   Genes: MetaCyc_GCKI_722_MONOMER or MetaCyc_GCKI_998_MONOMER or MetaCyc_GCKI_3096_MONOMER or MetaCyc_GCKI_3275_MONOMER or MetaCyc_GCKI_3298_MONOMER or MetaCyc_GCKI_1410_MONOMER or MetaCyc_GCKI_3274_MONOMER

109. MNXR21032_i, EC 1.1.1.1
   H(+) + NADH(2-) + (5-hydroxyindol-3-yl)acetaldehyde ⇌ NAD(+) + 5-hydroxytryptophol  (intracellular)
   Genes: MetaCyc_GCKI_500_MONOMER or MetaCyc_GCKI_1832_MONOMER or MetaCyc_GCKI_3366_MONOMER

110. MNXR62629_i, EC 1.1.1.35
   H(+) + NADH(2-) + 3-oxohexanoyl-CoA ⇌ (S)-3-hydroxyhexanoyl-CoA + NAD(+)  (intracellular)
   Genes: MetaCyc_GCKI_3269_MONOMER or MetaCyc_GCKI_2134_MONOMER

111. MNXR21331_i, EC 1.1.1.35
   H(+) + NADH(2-) + 4-hydroxybenzoyl-acetyl-CoA ⇌ 3-(4-hydroxyphenyl)-3-hydroxy-propionyl-CoA + NAD(+)  (intracellular)
   Genes: MetaCyc_GCKI_3269_MONOMER or MetaCyc_GCKI_2134_MONOMER

112. MNXR21330_i, EC 4.2.1.17
   H2O + 4-coumaroyl-CoA ⇌ 3-(4-hydroxyphenyl)-3-hydroxy-propionyl-CoA  (intracellular)
   Genes: MetaCyc_GCKI_722_MONOMER or MetaCyc_GCKI_998_MONOMER or MetaCyc_GCKI_3096_MONOMER or MetaCyc_GCKI_3275_MONOMER or MetaCyc_GCKI_3298_MONOMER or MetaCyc_GCKI_1410_MONOMER or MetaCyc_GCKI_3274_MONOMER

113. 3-Methylbutanol:NAD(P) oxidoreductase, EC 1.1.1.1, 1.1.1.265
   H(+) + NADH(2-) + 3-methylbutanal ⇌ isoamylol + NAD(+)  (intracellular)
   Genes: MetaCyc_GCKI_500_MONOMER or MetaCyc_GCKI_1832_MONOMER or MetaCyc_GCKI_3366_MONOMER
   KEGG R05685

114. MNXR22345_i, EC 1.1.1.35
   H(+) + NADH(2-) + 3-[(3aS,4S,5R,7aS)-5-hydroxy-7a-methyl-1-oxo-octahydro-1H-inden-4-yl]-3-oxopropanoyl-CoA ⇌ NAD(+) + 3-[(3aS,4S,5R,7aS)-5-hydroxy-7a-methyl-1-oxo-octahydro-1H-inden-4-yl]-3-hydroxypropanoyl-CoA  (intracellular)
   Genes: MetaCyc_GCKI_3269_MONOMER or MetaCyc_GCKI_2134_MONOMER

115. MNXR22344_i, EC 4.2.1.-
   H2O + (2E)-3-[(3aS,4S,5R,7aS)-5-hydroxy-7a-methyl-1-oxo-octahydro-1H-inden-4-yl]prop-2-enoyl-CoA ⇌ 3-[(3aS,4S,5R,7aS)-5-hydroxy-7a-methyl-1-oxo-octahydro-1H-inden-4-yl]-3-hydroxypropanoyl-CoA  (intracellular)

116. MNXR62675_i, EC 1.2.1.-
   H(+) + NADH(2-) + propanoyl-CoA ⇌ CoA + NAD(+) + propanal  (intracellular)
   Genes: MetaCyc_GCKI_610_MONOMER